One subsystem of AGORA2 Enterococcus faecium VAN 335, a genome-scale metabolic model of Enterococcus faecium VAN 335, version 2.01: 4 reactions and 4 genes.

1. Adenine Phosphoribosyltransferase, EC 2.4.2.7, 2.4.2.8
   Adenine + 5-Phospho-alpha-D-ribose 1-diphosphate → AMP + Diphosphate  (cytosol)
   Genes: SKW_RS13925

2. Guanine Phosphoribosyltransferase, EC 2.4.2.22, 2.4.2.7, 2.4.2.8
   Guanine + 5-Phospho-alpha-D-ribose 1-diphosphate → GMP + Diphosphate  (cytosol)
   Genes: SKW_RS07075

3. Hypoxanthine Phosphoribosyltransferase (Hypoxanthine), EC 2.4.2.8
   Hypoxanthine + 5-Phospho-alpha-D-ribose 1-diphosphate → IMP + Diphosphate  (cytosol)
   Genes: SKW_RS07075

4. uracil phosphoribosyltransferase, EC 2.4.2.9
   5-Phospho-alpha-D-ribose 1-diphosphate + uracil → Diphosphate + UMP  (cytosol)
   Genes: SKW_RS13720 and (SKW_RS13720 or SKW_RS08865)

Genes: SKW_RS13925, SKW_RS07075, SKW_RS13720, SKW_RS08865

Subsystem: Nucleotide salvage pathway